AGORA 1.03 Bacillus atrophaeus ATCC 49822-1: Vitamin B6 metabolism
Organism: Bacillus atrophaeus ATCC 49822-1
8 reactions and 8 genes.

1. Erythrose 4-phosphate dehydrogenase (E4PD), EC 1.2.1.72
   D-Erythrose 4-phosphate + H2O + NAD+ <=> 4-Phospho-D-erythronate + 2 H+ + NADH  (cytosol)
   Genes: 743710.3.peg.545

2. Erythronate 4-phosphate (4per) dehydrogenase (PERD), EC 1.1.1.290
   4-Phospho-D-erythronate + NAD+ <=> H+ + NADH + 2-Oxo-3-hydroxy-4-phosphobutanoate  (cytosol)
   Genes: 743710.3.peg.1929

3. O-Phospho-4-hydroxy-L-threonine:2-oxoglutarate aminotransferase (OHPBAT), EC 2.6.1.52
   L-glutamate(1-) + 2-Oxo-3-hydroxy-4-phosphobutanoate <=> 2-Oxoglutarate + O-Phospho-4-hydroxy-L-threonine  (cytosol)
   Genes: 743710.3.peg.3425

4. 4-Hydroxy-L-threonine synthase (4HTHRS), EC 4.2.3, 4.2.3.1
   H2O + O-Phospho-4-hydroxy-L-threonine => 4-Hydroxy-L-threonine + phosphate  (cytosol)
   Genes: g.3133.peg.3368 or g.3133.peg.1071

5. Pyridoxine biosynthesis glutamine amidotransferase (PLPS)
   Glyceraldehyde 3-phosphate + L-glutamine + D-ribulose 5-phosphate(2-) => L-glutamate(1-) + 3 H2O + H+ + phosphate + Pyridoxal 5-phosphate  (cytosol)
   Genes: 743710.3.peg.1110

6. Pyridoxamine Kinase (PYDAMK), EC 2.7.1.35
   ATP + Pyridoxamine => ADP + H+ + Pyridoxamine 5-phosphate  (cytosol)
   Genes: g.3133.peg.1083 or g.3133.peg.2059

7. Pyridoxal Kinase (PYDXK), EC 2.7.1.35
   ATP + Pyridoxal => ADP + H+ + Pyridoxal 5-phosphate  (cytosol)
   Genes: g.3133.peg.1083 or g.3133.peg.2059

8. Pyridoxine Kinase (PYDXNK), EC 2.7.1.35
   ATP + Pyridoxine => ADP + H+ + Pyridoxine 5-phosphate  (cytosol)
   Genes: g.3133.peg.1083 or g.3133.peg.2059